Pathway: Fatty acid metabolism - Peptoniphilus harei
KEGG pathway phar01212
Organism: Peptoniphilus harei (Prokaryotes > Bacteria > other Bacillota > Peptoniphilus)
Projected from a reference pathway through KEGG orthologs, so not all of it need apply to this organism.
Class: Pathway map

[Reactions]
- Acetoacetyl-[acp] => (3R)-3-Hydroxybutanoyl-[acyl-carrier protein]. (3R)-3-Hydroxybutanoyl-[acyl-carrier protein] + NADP+ <=> Acetoacetyl-[acp] + NADPH + H+ (R04533, EC 1.1.1.100). Catalysed by 3-oxoacyl-[acyl-carrier protein] reductase: fabG (NCTC13077_01551).
- 3-Oxohexanoyl-[acp] => (3R)-3-Hydroxyhexanoyl-[acyl-carrier protein]. (3R)-3-Hydroxyhexanoyl-[acyl-carrier protein] + NADP+ <=> 3-Oxohexanoyl-[acp] + NADPH + H+ (R04953, EC 1.1.1.100). Catalysed by 3-oxoacyl-[acyl-carrier protein] reductase: fabG.
- 3-Oxooctanoyl-[acp] => (3R)-3-Hydroxyoctanoyl-[acyl-carrier protein]. (3R)-3-Hydroxyoctanoyl-[acyl-carrier protein] + NADP+ <=> 3-Oxooctanoyl-[acp] + NADPH + H+ (R04536, EC 1.1.1.100). Catalysed by 3-oxoacyl-[acyl-carrier protein] reductase: fabG.
- 3-Oxodecanoyl-[acp] => (3R)-3-Hydroxydecanoyl-[acyl-carrier protein]. (3R)-3-Hydroxydecanoyl-[acyl-carrier protein] + NADP+ <=> 3-Oxodecanoyl-[acp] + NADPH (R04534, EC 1.1.1.100). Catalysed by 3-oxoacyl-[acyl-carrier protein] reductase: fabG.
- 3-Oxododecanoyl-[acp] => (3R)-3-Hydroxydodecanoyl-[acyl-carrier protein]. (3R)-3-Hydroxydodecanoyl-[acyl-carrier protein] + NADP+ <=> 3-Oxododecanoyl-[acp] + NADPH + H+ (R04964, EC 1.1.1.100). Catalysed by 3-oxoacyl-[acyl-carrier protein] reductase: fabG.
- 3-Oxotetradecanoyl-[acp] => (3R)-3-Hydroxytetradecanoyl-[acyl-carrier protein]. (3R)-3-Hydroxytetradecanoyl-[acyl-carrier protein] + NADP+ <=> 3-Oxotetradecanoyl-[acp] + NADPH + H+ (R04566, EC 1.1.1.100). Catalysed by 3-oxoacyl-[acyl-carrier protein] reductase: fabG.
- 3-Oxohexadecanoyl-[acp] => (3R)-3-Hydroxypalmitoyl-[acyl-carrier protein]. (3R)-3-Hydroxypalmitoyl-[acyl-carrier protein] + NADP+ <=> 3-Oxohexadecanoyl-[acp] + NADPH + H+ (R04543, EC 1.1.1.100). Catalysed by 3-oxoacyl-[acyl-carrier protein] reductase: fabG.
- Hexanoyl-CoA => trans-Hex-2-enoyl-CoA. Hexanoyl-CoA + FAD <=> trans-Hex-2-enoyl-CoA + FADH2 (R04751, EC 1.3.8.1). Catalysed by butyryl-CoA dehydrogenase: NCTC13077_00221.
- 3-Oxohexanoyl-CoA <=> Butanoyl-CoA + Acetyl-CoA. Acetyl-CoA + Butanoyl-CoA <=> CoA + 3-Oxohexanoyl-CoA (R01177, EC 2.3.1.9). Catalysed by acetyl-CoA C-acetyltransferase: thlA (NCTC13077_00445).
- Butanoyl-CoA <=> Crotonoyl-CoA. Butanoyl-CoA + FAD <=> FADH2 + Crotonoyl-CoA (R01175, EC 1.3.8.1). Catalysed by butyryl-CoA dehydrogenase: NCTC13077_00221.
- Acetoacetyl-CoA <=> Acetyl-CoA. 2 Acetyl-CoA <=> CoA + Acetoacetyl-CoA (R00238, EC 2.3.1.9). Catalysed by acetyl-CoA C-acetyltransferase: thlA.
- 3-Oxostearoyl-[acp] => (3R)-3-Hydroxyoctadecanoyl-[acyl-carrier protein]. 3-Oxostearoyl-[acp] + NADPH + H+ <=> (3R)-3-Hydroxyoctadecanoyl-[acyl-carrier protein] + NADP+ (R07763, EC 1.1.1.100). Catalysed by 3-oxoacyl-[acyl-carrier protein] reductase: fabG.
